Cardiolipin Biosynthesis CL(18:1(9Z)/18:1(9Z)/16:1(9Z)/22:5(7Z,10Z,13Z,16Z,19Z)) (SMP0292057)

Organism: Mus musculus
Category: Metabolite Pathway / Metabolic

Summary
Cardiolipin (CL) is an important component of the inner mitochondrial membrane where it constitutes about 20% of the total lipid composition. It is essential for the optimal function of numerous enzymes that are involved in mitochondrial energy metabolism (Wikipedia). Cardiolipin biosynthesis occurs mainly in the mitochondria, but there also exists an alternative synthesis route for CDP-diacylglycerol that takes place in the endoplasmic reticulum. This second route may supplement this pathway. All membrane-localized enzymes are coloured dark green in the image. First, dihydroxyacetone phosphate (or glycerone phosphate) from glycolysis is used by the cytosolic enzyme glycerol-3-phosphate dehydrogenase [NAD(+)] to synthesize sn-glycerol 3-phosphate. Second, the mitochondrial outer membrane enzyme glycerol-3-phosphate acyltransferase esterifies an acyl-group to the sn-1 position of sn-glycerol 3-phosphate to form 1-acyl-sn-glycerol 3-phosphate (lysophosphatidic acid or LPA). Third, the enzyme 1-acyl-sn-glycerol-3-phosphate acyltransferase converts LPA into phosphatidic acid (PA or 1,2-diacyl-sn-glycerol 3-phosphate) by esterifying an acyl-group to the sn-2 position of the glycerol backbone. PA is then transferred to the inner mitochondrial membrane to continue cardiolipin synthesis. Fourth, magnesium-dependent phosphatidate cytidylyltransferase catalyzes the conversion of PA into CDP-diacylglycerol. Fifth, CDP-diacylglycerol--glycerol-3-phosphate 3-phosphatidyltransferase synthesizes phosphatidylglycerophosphate (PGP). Sixth, phosphatidylglycerophosphatase and protein-tyrosine phosphatase dephosphorylates PGP to form phosphatidylglycerol (PG). Last, cardiolipin synthase catalyzes the synthesis of cardiolipin by transferring a phosphatidyl group from a second CDP-diacylglycerol to PG. It requires a divalent metal cation cofactor.

Proteins
Glycerol-3-phosphate dehydrogenase [NAD(+)], cytoplasmic (Gpd1, P13707); Glycerol-3-phosphate dehydrogenase [NAD(+)], cytoplasmic (Gpd1, Q5DTS5); 1-Acyl-sn-glycerol-3-phosphate acyltransferase epsilon (Agpat5, Q9D1E8); 1-acyl-sn-glycerol-3-phosphate acyltransferase epsilon (Agpat5, Q8CGN6); Phosphatidate cytidylyltransferase 2 (Cds2, Q99L43); Phosphatidate cytidylyltransferase 2 (Cds2, Q6NSU1); CDP-diacylglycerol--glycerol-3-phosphate 3-phosphatidyltransferase, mitochondrial (Pgs1, Q8BHF7); CDP-diacylglycerol--glycerol-3-phosphate 3-phosphatidyltransferase, mitochondrial (Pgs1, Q8R4R7); Phosphatidylglycerophosphatase and protein-tyrosine phosphatase 1 (Ptpmt1, Q66GT5); Phosphatidylglycerophosphatase and protein-tyrosine phosphatase 1 (Ptpmt1, Q9D622); Glycerol-3-phosphate acyltransferase; Cardiolipin synthase

Genes in the diagram
Gpam, Crls1

Metabolites
CDP-DG(16:1(9Z)/22:5(7Z,10Z,13Z,16Z,19Z)); CDP-DG(18:1(9Z)/18:1(9Z)); Coenzyme A; Cytidine monophosphate; Cytidine triphosphate; Dihydroxyacetone phosphate; Glycerol 3-phosphate; Hydrogen Ion; LysoPA(18:1(9Z)/0:0); NAD; NADH; Oleoyl-CoA; PA(18:1(9Z)/18:1(9Z)); PG(16:0/16:0); PGP(18:1(9Z)/18:1(9Z)); Phosphate; Pyrophosphate; Water

Reactions among these elements
1. Dihydroxyacetone phosphate + NADH => Glycerol 3-phosphate + NAD; catalyst: Glycerol-3-phosphate dehydrogenase [NAD(+)], cytoplasmic (Gpd1)
2. Oleoyl-CoA + Glycerol 3-phosphate => Coenzyme A + LysoPA(18:1(9Z)/0:0); catalyst: Glycerol-3-phosphate acyltransferase (Gpam), glycerol-3-phosphate acyltransferase
3. LysoPA(18:1(9Z)/0:0) + Oleoyl-CoA => PA(18:1(9Z)/18:1(9Z)) + Coenzyme A; catalyst: 1-Acyl-sn-glycerol-3-phosphate acyltransferase epsilon (Agpat5)
4. Cytidine triphosphate + PA(18:1(9Z)/18:1(9Z)) => Pyrophosphate + CDP-DG(18:1(9Z)/18:1(9Z)); catalyst: Phosphatidate cytidylyltransferase 2 (Cds2)
5. CDP-DG(18:1(9Z)/18:1(9Z)) + Glycerol 3-phosphate => PGP(18:1(9Z)/18:1(9Z)) + Cytidine monophosphate; catalyst: CDP-diacylglycerol--glycerol-3-phosphate 3-phosphatidyltransferase, mitochondrial (Pgs1)

References
PMID 3027100, PMID 3755721, PMID 3015943, PMID 1721057, PMID 16682971, PMID 16141072